# Cardiolipin Biosynthesis CL(i-13:0/i-20:0/18:2(9Z,11Z)/i-22:0) (SMP0059518, PW060457)

Organism: Homo sapiens
Category: Disease

## Description
Cardiolipin (CL) is an important component of the inner mitochondrial membrane where it constitutes about 20% of the total lipid composition. It is essential for the optimal function of numerous enzymes that are involved in mitochondrial energy metabolism. (Wikipedia) Cardiolipin biosynthesis occurs mainly in the mitochondria, but there also exists an alternative synthesis route for CDP-diacylglycerol that takes place in the endoplasmic reticulum. This second route may supplement this pathway. All membrane-localized enzymes are coloured dark green in the image. First, dihydroxyacetone phosphate (or glycerone phosphate) from glycolysis is used by the cytosolic enzyme glycerol-3-phosphate dehydrogenase [NAD(+)] to synthesize sn-glycerol 3-phosphate. Second, the mitochondrial outer membrane enzyme glycerol-3-phosphate acyltransferase esterifies an acyl-group to the sn-1 position of sn-glycerol 3-phosphate to form 1-acyl-sn-glycerol 3-phosphate (lysophosphatidic acid or LPA). Third, the enzyme 1-acyl-sn-glycerol-3-phosphate acyltransferase converts LPA into phosphatidic acid (PA or 1,2-diacyl-sn-glycerol 3-phosphate) by esterifying an acyl-group to the sn-2 position of the glycerol backbone. PA is then transferred to the inner mitochondrial membrane to continue cardiolipin synthesis. Fourth, magnesium-dependent phosphatidate cytidylyltransferase catalyzes the conversion of PA into CDP-diacylglycerol. Fifth, CDP-diacylglycerol--glycerol-3-phosphate 3-phosphatidyltransferase synthesizes phosphatidylglycerophosphate (PGP). Sixth, phosphatidylglycerophosphatase and protein-tyrosine phosphatase dephosphorylates PGP to form phosphatidylglycerol (PG). Last, cardiolipin synthase catalyzes the synthesis of cardiolipin by transferring a phosphatidyl group from a second CDP-diacylglycerol to PG. It requires a divalent metal cation cofactor. Newly synthesized cardiolipins undergo remodeling, a process carried out by the enzyme tafazzin. A mutated tafazzin gene disrupts this post-synthetic remodeling and causes Barth syndrome (BTHS), an X-linked human disease (PMID: 16973164). BTHS patients seem to lack acyl specificity and consequently, many potential cardiolipin species can exist (PMID: 16226238).

## Proteins
Phosphatidate cytidylyltransferase 2 (CDS2, O95674); Cardiolipin synthase (CRLS1, Q9UJA2); CDP-diacylglycerol--glycerol-3-phosphate 3-phosphatidyltransferase, mitochondrial (PGS1, Q32NB8); Glycerol-3-phosphate acyltransferase 1, mitochondrial (GPAM, Q9HCL2); Glycerol-3-phosphate dehydrogenase [NAD(+)], cytoplasmic (GPD1, P21695); Phosphatidylglycerophosphatase and protein-tyrosine phosphatase 1 (PTPMT1, Q8WUK0); 1-acyl-sn-glycerol-3-phosphate acyltransferase epsilon (AGPAT5, Q9NUQ2)

## Metabolites
CDP-DG(18:2(9Z,11Z)/i-22:0); CDP-DG(i-13:0/i-20:0); CL(i-13:0/i-20:0/18:2(9Z,11Z)/i-22:0); Coenzyme A; Cytidine monophosphate; Cytidine triphosphate; Dihydroxyacetone phosphate; Glycerol 3-phosphate; Hydrogen Ion; Isoeicosanoyl-CoA; Isotridecanoyl-CoA; LPA(i-13:0/0:0); NAD; NADH; PA(i-13:0/i-20:0); PG(i-13:0/i-20:0); PGP(i-13:0/i-20:0); Phosphate; Pyrophosphate; Water

## Reactions and transport
1. NADH + Dihydroxyacetone phosphate + Hydrogen Ion => NAD + Glycerol 3-phosphate; catalyst: Glycerol-3-phosphate dehydrogenase [NAD(+)], cytoplasmic (GPD1)
2. Isotridecanoyl-CoA + Glycerol 3-phosphate => Coenzyme A + LPA(i-13:0/0:0); catalyst: Glycerol-3-phosphate acyltransferase 1, mitochondrial (GPAM)
3. LPA(i-13:0/0:0) + Isoeicosanoyl-CoA => Coenzyme A + PA(i-13:0/i-20:0); catalyst: 1-acyl-sn-glycerol-3-phosphate acyltransferase epsilon (AGPAT5)
4. Cytidine triphosphate + PA(i-13:0/i-20:0) => CDP-DG(i-13:0/i-20:0) + Pyrophosphate; catalyst: Phosphatidate cytidylyltransferase 2 (CDS2); EC 2.7.7.41
5. CDP-DG(i-13:0/i-20:0) + Glycerol 3-phosphate => Cytidine monophosphate + PGP(i-13:0/i-20:0); catalyst: CDP-diacylglycerol--glycerol-3-phosphate 3-phosphatidyltransferase, mitochondrial (PGS1); EC 2.7.8.5
6. Water + PGP(i-13:0/i-20:0) => PG(i-13:0/i-20:0) + Phosphate; catalyst: Phosphatidylglycerophosphatase and protein-tyrosine phosphatase 1 (PTPMT1)
7. CDP-DG(18:2(9Z,11Z)/i-22:0) + PG(i-13:0/i-20:0) => CL(i-13:0/i-20:0/18:2(9Z,11Z)/i-22:0) + Cytidine monophosphate; catalyst: Cardiolipin synthase (CRLS1)

## Linked pathways
Glycolysis via Dihydroxyacetone phosphate

## References
PMID 16678169, PMID 21173190, PMID 22409430, PMID 18238778, PMID 16460752, PMID 24549054, PMID 7772607, PMID 14702039, PMID 17974005